Phenylalanine metabolism in Zymomonas mobilis subsp. mobilis (strain ATCC 31821 / ZM4 / CP4)
Subsystem of Path2Models BMID000000141262, a genome-scale metabolic model of Zymomonas mobilis subsp. mobilis (strain ATCC 31821 / ZM4 / CP4). It holds 4 reactions and 6 genes.
The model assigns no subsystems; reactions are grouped by the KEGG pathway of their KEGG reaction, so a group may be only a fragment of its pathway. Arrows are two-way because the pipeline did not curate directions.

1. L-Phenylalanine:2-oxoglutarate aminotransferase (MNXR32168_i), EC 2.6.1.1, 2.6.1.24, 2.6.1.42, 2.6.1.5, 2.6.1.57, 2.6.1.58, 2.6.1.60, 2.6.1.7, 2.6.1.9
   2-oxoglutarate + L-phenylalanine ⇌ keto-phenylpyruvate + L-glutamate  (intracellular)
   Genes: ZMO0937 or ZMO0002 or ZMO0421 or ZMO0560 or ZMO0562 or ZMO0342

2. L-phenylalanine:NAD+ oxidoreductase (deaminating) (MNXR7121_i), EC 1.4.1.20, 1.4.1.9
   H2O + NAD(+) + L-phenylalanine ⇌ H(+) + NADH(2-) + NH4(+) + keto-phenylpyruvate  (intracellular)
   Genes: ZMO0002 or ZMO0342 or ZMO0421 or ZMO0560 or ZMO0562 or ZMO0937

3. L-Phenylalanine:oxygen oxidoreductase (deaminating) (MNXR10200_i), EC 1.4.3.2
   H2O + dioxygen + L-phenylalanine ⇌ NH4(+) + keto-phenylpyruvate + hydrogen peroxide  (intracellular)
   Genes: ZMO0002 or ZMO0342 or ZMO0421 or ZMO0560 or ZMO0562 or ZMO0937

4. L-phenylalanine:pyruvate aminotransferase (MNXR8072_i), EC 2.6.1.58
   pyruvate + L-phenylalanine ⇌ keto-phenylpyruvate + L-alanine zwitterion  (intracellular)
   Genes: ZMO0002 or ZMO0342 or ZMO0421 or ZMO0560 or ZMO0562 or ZMO0937